A KEGG organism pathway
Organism: Xanthomonas cucurbitae (Prokaryotes > Bacteria > other Gammaproteobacteria > Xanthomonas)
Derived from the reference map by orthology, which does not show that the pathway is active here.
Only part of this genome's gene assignments is listed here. (part 5 of 8)

Reaction sequence 67:
3) Amylose <=> Starch (R02110, EC 2.4.1.18). Catalysed by 1,4-alpha-glucan branching enzyme: EBN15_02010, glgB (EBN15_19465).
4) Starch <=> Maltodextrin. Starch + n H2O <=> (n+1) Maltodextrin (R11261, EC 3.2.1.68). Catalysed by isoamylase: glgX (EBN15_02035), glgX (EBN15_14240).
5) Maltodextrin <=> 1-alpha-D-[(1->4)-alpha-D-Glucosyl](n-1)-alpha-D-glucopyranoside (R01824, EC 5.4.99.15). Catalysed by (1->4)-alpha-D-glucan 1-alpha-D-glucosylmutase: treY (EBN15_02025).
6) 1-alpha-D-[(1->4)-alpha-D-Glucosyl](n-1)-alpha-D-glucopyranoside <=> alpha,alpha-Trehalose. 1-alpha-D-[(1->4)-alpha-D-Glucosyl](n-1)-alpha-D-glucopyranoside + H2O <=> alpha,alpha-Trehalose + Maltodextrin (R11256, EC 3.2.1.141). Catalysed by maltooligosyltrehalose trehalohydrolase: treZ (EBN15_02015).

Reaction sequence 68 (genes listed for only part of it):
1) Ammonia <=> L-Glutamine. ATP + L-Glutamate + Ammonia <=> ADP + Orthophosphate + L-Glutamine (R00253, EC 6.3.1.2). Catalysed by glutamine synthetase: glnA (EBN15_19240).
2) L-Glutamine <=> Carbamoyl phosphate. 2 ATP + L-Glutamine + HCO3- + H2O <=> 2 ADP + Orthophosphate + L-Glutamate + Carbamoyl phosphate (R00575, EC 6.3.5.5). Catalysed by carbamoyl-phosphate synthase large subunit: EBN15_07965; carbamoyl-phosphate synthase small subunit: EBN15_07950.
3) Carbamoyl phosphate <=> L-Citrulline. Reaction R01398.
4) L-Citrulline <=> N-(L-Arginino)succinate. Reaction R01954 (EBN15_10555), as in step 7 of reaction sequence 15.
5) N-(L-Arginino)succinate <=> L-Arginine. Reaction R01086 (EBN15_10580), as in step 8 of reaction sequence 15.
6) L-Arginine <=> CO2 + Ammonia. Reaction R13308.

Reaction sequence 69 (genes listed for only part of it):
1) Tetrahydrofolate <=> 5,10-Methylenetetrahydrofolate. 5,10-Methylenetetrahydrofolate + Glycine + H2O <=> Tetrahydrofolate + L-Serine (R00945, EC 2.1.2.1). Catalysed by glycine hydroxymethyltransferase: EBN15_02800.
2) 5,10-Methylenetetrahydrofolate <=> 5,10-Methenyltetrahydrofolate. 5,10-Methylenetetrahydrofolate + NADP+ <=> 5,10-Methenyltetrahydrofolate + NADPH (R01220, EC 1.5.1.5). Catalysed by methylenetetrahydrofolate dehydrogenase (NADP+) / methenyltetrahydrofolate cyclohydrolase: folD (EBN15_10895).
3) 5,10-Methenyltetrahydrofolate <=> 10-Formyltetrahydrofolate. 5,10-Methenyltetrahydrofolate + H2O <=> 10-Formyltetrahydrofolate + H+ (R01655, EC 3.5.4.9). Catalysed by methylenetetrahydrofolate dehydrogenase (NADP+) / methenyltetrahydrofolate cyclohydrolase: folD.
4) 10-Formyltetrahydrofolate <=> Tetrahydrofolate. Reaction R00943.

Reaction sequence 70 (genes listed for only part of it):
1) L-Valine <=> 3-Methyl-2-oxobutanoic acid. Reaction R01214 (EBN15_03565), as in step 5 of reaction sequence 6.
2) 3-Methyl-2-oxobutanoic acid <=> 2-Dehydropantoate. Reaction R01226.
3) 2-Dehydropantoate <=> (R)-Pantoate. (R)-Pantoate + NADP+ <=> 2-Dehydropantoate + NADPH + H+ (R02472, EC 1.1.1.169). Catalysed by 2-dehydropantoate 2-reductase: panE (EBN15_18930).
4) New starting compound: L-Aspartate <=> beta-Alanine. L-Aspartate <=> beta-Alanine + CO2 (R00489, EC 4.1.1.11). Catalysed by aspartate 1-decarboxylase: EBN15_10125.
5) (R)-Pantoate + beta-Alanine <=> Pantothenate. Reaction R02473.

Reaction sequence 71 (genes listed for only part of it):
1) Pyruvate <=> (R)-2-Methylmalate. Reaction R07399.
2) (R)-2-Methylmalate <=> 2-Methylmaleate. (R)-2-Methylmalate <=> 2-Methylmaleate + H2O (R03896, EC 4.2.1.35). Catalysed by 3-isopropylmalate/(R)-2-methylmalate dehydratase large subunit: leuC; 3-isopropylmalate/(R)-2-methylmalate dehydratase small subunit: leuD.
3) 2-Methylmaleate <=> D-erythro-3-Methylmalate. 2-Methylmaleate + H2O <=> D-erythro-3-Methylmalate (R03898, EC 4.2.1.35). Catalysed by 3-isopropylmalate/(R)-2-methylmalate dehydratase large subunit: leuC; 3-isopropylmalate/(R)-2-methylmalate dehydratase small subunit: leuD.
4) D-erythro-3-Methylmalate <=> 2-Oxobutanoate. 2-Oxobutanoate + CO2 + NADH + H+ <=> D-erythro-3-Methylmalate + NAD+ (R00994, EC 1.1.1.85). Catalysed by 3-isopropylmalate dehydrogenase: leuB.

Reaction sequence 72 (genes listed for only part of it):
1) Hydroxyproline <=> cis-4-Hydroxy-D-proline (R03296, EC 5.1.1.8). Catalysed by 4-hydroxyproline epimerase: EBN15_09570.
2) cis-4-Hydroxy-D-proline <=> 1-Pyrroline-4-hydroxy-2-carboxylate. Reaction R11428.
3) 1-Pyrroline-4-hydroxy-2-carboxylate <=> 2,5-Dioxopentanoate. 1-Pyrroline-4-hydroxy-2-carboxylate + H2O <=> 2,5-Dioxopentanoate + Ammonia (R02280, EC 3.5.4.22). Catalysed by 1-pyrroline-4-hydroxy-2-carboxylate deaminase: EBN15_09590.
4) 2,5-Dioxopentanoate <=> 2-Oxoglutarate. 2,5-Dioxopentanoate + NADP+ + H2O <=> 2-Oxoglutarate + NADPH + H+ (R00264, EC 1.2.1.26). Catalysed by 2,5-dioxopentanoate dehydrogenase: EBN15_09595, EBN15_15080.

Reaction sequence 73 (genes listed for only part of it):
1) GMP <=> Guanosine. GMP + H2O <=> Guanosine + Orthophosphate (R01227, EC 3.1.3.5). Catalysed by 5'-nucleotidase: EBN15_06780; 5'/3'-nucleotidase: surE.
2) Guanosine <=> Guanine. Guanosine + Orthophosphate <=> Guanine + alpha-D-Ribose 1-phosphate (R02147, EC 2.4.2.1). Catalysed by purine-nucleoside/S-methyl-5'-thioadenosine phosphorylase / adenosine deaminase: pgeF.
3) Guanine <=> Xanthine. Reaction R01676.
4) Xanthine <=> Urate. Reaction R02103 (EBN15_04715, EBN15_12455, EBN15_04720, EBN15_12460, EBN15_04725, EBN15_12465), as in step 7 of reaction sequence 24.

Reaction sequence 74 (genes listed for only part of it):
1) 5-(2-Hydroxyethyl)-4-methylthiazole <=> 4-Methyl-5-(2-phosphooxyethyl)thiazole. Reaction R04448.
2) New starting compound: 4-Amino-5-hydroxymethyl-2-methylpyrimidine <=> 4-Amino-2-methyl-5-(phosphooxymethyl)pyrimidine. ATP + 4-Amino-5-hydroxymethyl-2-methylpyrimidine <=> ADP + 4-Amino-2-methyl-5-(phosphooxymethyl)pyrimidine (R03471, EC 2.7.1.49). Catalysed by hydroxymethylpyrimidine/phosphomethylpyrimidine kinase: thiD.
3) 4-Amino-2-methyl-5-(phosphooxymethyl)pyrimidine <=> 4-Amino-5-hydroxymethyl-2-methylpyrimidine diphosphate. Reaction R04509 (thiD), as in step 7 of reaction sequence 65.
4) 4-Amino-5-hydroxymethyl-2-methylpyrimidine diphosphate + 4-Methyl-5-(2-phosphooxyethyl)thiazole <=> Thiamin monophosphate. 4-Amino-5-hydroxymethyl-2-methylpyrimidine diphosphate + 4-Methyl-5-(2-phosphooxyethyl)thiazole <=> Diphosphate + Thiamin monophosphate (R03223, EC 2.5.1.3). Catalysed by thiamine-phosphate pyrophosphorylase: EBN15_15260.

Reaction sequence 75 (genes listed for only part of it):
1) 3-Phospho-D-glycerate <=> 3-Phosphonooxypyruvate. 3-Phospho-D-glycerate + NAD+ <=> 3-Phosphonooxypyruvate + NADH + H+ (R01513, EC 1.1.1.95). Catalysed by D-3-phosphoglycerate dehydrogenase / 2-oxoglutarate reductase: EBN15_07885.
2) 3-Phosphonooxypyruvate <=> O-Phospho-L-serine. O-Phospho-L-serine + 2-Oxoglutarate <=> 3-Phosphonooxypyruvate + L-Glutamate (R04173, EC 2.6.1.52). Catalysed by phosphoserine aminotransferase: serC.
3) O-Phospho-L-serine <=> L-Serine. Reaction R00582.

Reaction sequence 76 (genes listed for only part of it):
1) Dimethylallyl diphosphate + Isopentenyl diphosphate <=> Geranyl diphosphate. Dimethylallyl diphosphate + Isopentenyl diphosphate <=> Diphosphate + Geranyl diphosphate (R01658, EC 2.5.1.1). Catalysed by farnesyl diphosphate synthase: EBN15_11855.
2) Geranyl diphosphate + Isopentenyl diphosphate <=> trans,trans-Farnesyl diphosphate. Geranyl diphosphate + Isopentenyl diphosphate <=> Diphosphate + trans,trans-Farnesyl diphosphate (R02003, EC 2.5.1.10). Catalysed by farnesyl diphosphate synthase: EBN15_11855.
3) trans,trans-Farnesyl diphosphate + Isopentenyl diphosphate <=> Geranylgeranyl diphosphate. Reaction R02061.

Reaction sequence 77 (genes listed for only part of it):
1) UDP-N-acetyl-alpha-D-glucosamine <=> UDP-N-acetyl-2-amino-2-deoxy-D-glucuronate. UDP-N-acetyl-alpha-D-glucosamine + 2 NAD+ + H2O <=> UDP-N-acetyl-2-amino-2-deoxy-D-glucuronate + 2 NADH + 2 H+ (R00421, EC 1.1.1.136). Catalysed by UDP-N-acetyl-D-glucosamine/UDP-N-acetyl-D-galactosamine dehydrogenase: EBN15_11260.
2) UDP-N-acetyl-2-amino-2-deoxy-D-glucuronate <=> UDP-N-acetyl-D-galactosaminuronic acid. Reaction R08706.
3) From the substrate of step 1: UDP-N-acetyl-alpha-D-glucosamine <=> UDP-N-acetyl-D-galactosamine. Reaction R00418.
4) UDP-N-acetyl-D-galactosamine <=> UDP-N-acetyl-D-galactosaminuronic acid. UDP-N-acetyl-D-galactosamine + 2 NAD+ + H2O <=> UDP-N-acetyl-D-galactosaminuronic acid + 2 NADH + 2 H+ (R06894, EC 1.1.1.-). Catalysed by UDP-N-acetyl-D-glucosamine/UDP-N-acetyl-D-galactosamine dehydrogenase: EBN15_11260.

Further reactions:
* 3-Oxopropanoate <=> 3-Hydroxypropanoate. 3-Hydroxypropanoate + NADP+ <=> 3-Oxopropanoate + NADPH + H+ (R09289, EC 1.1.1.-). Catalysed by 3-hydroxypropanoate dehydrogenase: EBN15_16540.
* 3-Hydroxypropionyl-CoA <=> Propenoyl-CoA. 3-Hydroxypropionyl-CoA <=> Propenoyl-CoA + H2O (R03045, EC 4.2.1.17). Catalysed by 3-hydroxyacyl-CoA dehydrogenase / enoyl-CoA hydratase / 3-hydroxybutyryl-CoA epimerase: EBN15_05490.
* 2-Hydroxy-2,4-pentadienoate <=> 4-Hydroxy-2-oxopentanoate. 2-Hydroxy-2,4-pentadienoate + H2O <=> 4-Hydroxy-2-oxopentanoate (R02601, EC 4.2.1.80). Catalysed by 2-keto-4-pentenoate hydratase: EBN15_19445.
* 3-Oxo-OPC8-CoA <=> OPC6-CoA. OPC6-CoA + Acetyl-CoA <=> CoA + 3-Oxo-OPC8-CoA (R07891, EC 2.3.1.16). Catalysed by acetyl-CoA acyltransferase: EBN15_11465.
* 3-Oxo-OPC6-CoA <=> OPC4-CoA. OPC4-CoA + Acetyl-CoA <=> CoA + 3-Oxo-OPC6-CoA (R07895, EC 2.3.1.16). Catalysed by acetyl-CoA acyltransferase: EBN15_11465.
* 3-Oxo-OPC4-CoA <=> (+)-7-Isojasmonic acid CoA. (+)-7-Isojasmonic acid CoA + Acetyl-CoA <=> CoA + 3-Oxo-OPC4-CoA (R07899, EC 2.3.1.16). Catalysed by acetyl-CoA acyltransferase: EBN15_11465.
* Acetoacetyl-CoA <=> (R)-3-Hydroxybutanoyl-CoA. (R)-3-Hydroxybutanoyl-CoA + NADP+ <=> Acetoacetyl-CoA + NADPH + H+ (R01977, EC 1.1.1.36). Catalysed by acetoacetyl-CoA reductase: EBN15_10360, phbB (EBN15_15590).
* 2-Oxoglutarate <=> L-Glutamate. L-Glutamate + NADP+ + H2O <=> 2-Oxoglutarate + Ammonia + NADPH + H+ (R00248, EC 1.4.1.13). Catalysed by glutamate synthase (NADPH) large chain: EBN15_00160; glutamate synthase (NADPH) small chain: EBN15_00155.
* D-Fructose 6-phosphate <=> D-Fructose 1,6-bisphosphate. ATP + D-Fructose 6-phosphate <=> ADP + D-Fructose 1,6-bisphosphate (R00756, EC 2.7.1.11). Catalysed by ATP-dependent phosphofructokinase / diphosphate-dependent phosphofructokinase: EBN15_15355.
* 5-Oxopentanoate <=> Glutarate. 5-Oxopentanoate + NAD+ + H2O <=> Glutarate + NADH + H+ (R02401, EC 1.2.1.20). Catalysed by succinate-semialdehyde dehydrogenase / glutarate-semialdehyde dehydrogenase: EBN15_14925.
* Glutaryl-CoA <=> Crotonoyl-CoA. Glutaryl-CoA + Electron-transferring flavoprotein <=> Crotonoyl-CoA + Reduced electron-transferring flavoprotein + CO2 (R02488, EC 1.3.8.6). Catalysed by glutaryl-CoA dehydrogenase: EBN15_06210.
* 1,4-Dihydroxy-2-naphthoyl-CoA <=> 1,4-Dihydroxy-2-naphthoate. 1,4-Dihydroxy-2-naphthoyl-CoA + H2O <=> 1,4-Dihydroxy-2-naphthoate + CoA (R07262, EC 3.1.2.28). Catalysed by 1,4-dihydroxy-2-naphthoyl-CoA hydrolase: EBN15_19270.
* L-2-Aminoadipate <=> 2-Oxoadipate. L-2-Aminoadipate + 2-Oxoglutarate <=> 2-Oxoadipate + L-Glutamate (R01939, EC 2.6.1.39). Catalysed by 2-aminoadipate transaminase: EBN15_07940.
* 2-Oxoadipate <=> (R)-2-Hydroxyglutarate. 2-Oxoadipate + Oxygen <=> (R)-2-Hydroxyglutarate + CO2 (R13011, EC 1.13.11.93). Catalysed by 2-oxoadipate dioxygenase/decarboxylase: EBN15_18055.
* Hydroxypyruvate <=> D-Glycerate. D-Glycerate + NAD+ <=> Hydroxypyruvate + NADH + H+ (R01388, EC 1.1.1.81). Catalysed by glyoxylate/hydroxypyruvate/2-ketogluconate reductase: EBN15_08515.
* D-Glycerate <=> 2-Phospho-D-glycerate. D-Glycerate + ATP <=> 2-Phospho-D-glycerate + ADP (R08572, EC 2.7.1.165). Catalysed by glycerate 2-kinase: EBN15_19935.
* alpha-D-Glucose 6-phosphate <=> beta-D-Glucose 6-phosphate (R02739, EC 5.1.3.15). Catalysed by glucose-6-phosphate 1-epimerase: EBN15_19915.
* 2-Phosphoglycolate <=> Glycolate. 2-Phosphoglycolate + H2O <=> Glycolate + Orthophosphate (R01334, EC 3.1.3.18). Catalysed by phosphoglycolate phosphatase: gph (EBN15_02295), EBN15_14795.
* Glyoxylate + L-Glutamate <=> 2-Oxoglutarate + Glycine. Glycine + 2-Oxoglutarate <=> Glyoxylate + L-Glutamate (R00372, EC 2.6.1.-). Catalysed by 2-aminoadipate transaminase: EBN15_07940.
* Glyoxylate <=> Glycine. L-Alanine + Glyoxylate <=> Pyruvate + Glycine (R00369, EC 2.6.1.-). Catalysed by 2-aminoadipate transaminase: EBN15_07940.
* Hydroxypyruvate <=> D-Glycerate. D-Glycerate + NADP+ <=> Hydroxypyruvate + NADPH + H+ (R01392, EC 1.1.1.79, 1.1.1.81). Catalysed by glyoxylate/hydroxypyruvate/2-ketogluconate reductase: EBN15_08515.
* Demethylmenaquinol <=> Menaquinol. Demethylmenaquinol + S-Adenosyl-L-methionine <=> Menaquinol + S-Adenosyl-L-homocysteine (R09736, EC 2.1.1.163). Catalysed by demethylmenaquinone methyltransferase / 2-methoxy-6-polyprenyl-1,4-benzoquinol methylase: ubiE.
* D-Xylulose <=> D-Xylulose 5-phosphate. ATP + D-Xylulose <=> ADP + D-Xylulose 5-phosphate (R01639, EC 2.7.1.17). Catalysed by xylulokinase: xylB (EBN15_07650).
* Cob(II)yrinate a,c diamide <=> Adenosyl cobyrinate a,c diamide. 2 ATP + 2 Cob(II)yrinate a,c diamide + [Reduced NADPH---hemoprotein reductase] <=> 2 Triphosphate + 2 Adenosyl cobyrinate a,c diamide + [Oxidized NADPH---hemoprotein reductase] (R12184, EC 2.5.1.17). Catalysed by cob(I)alamin adenosyltransferase: EBN15_03345.
* Adenosyl cobinamide <=> Adenosyl cobinamide phosphate. Adenosyl cobinamide + ATP <=> Adenosyl cobinamide phosphate + ADP (R05221, EC 2.7.1.156). Catalysed by adenosylcobinamide kinase / adenosylcobinamide-phosphate guanylyltransferase: EBN15_14030.
* Adenosyl cobinamide <=> Adenosyl cobinamide phosphate. Adenosyl cobinamide + GTP <=> Adenosyl cobinamide phosphate + GDP (R06558, EC 2.7.1.156). Catalysed by adenosylcobinamide kinase / adenosylcobinamide-phosphate guanylyltransferase: EBN15_14030.
* Adenosyl cobinamide phosphate <=> Adenosine-GDP-cobinamide. Adenosyl cobinamide phosphate + GTP <=> Adenosine-GDP-cobinamide + Diphosphate (R05222, EC 2.7.7.62). Catalysed by adenosylcobinamide kinase / adenosylcobinamide-phosphate guanylyltransferase: EBN15_14030.
* p-Tolualdehyde <=> Toluate. p-Tolualdehyde + NADP+ + H2O <=> Toluate + NADPH + H+ (R05289, EC 1.2.1.28). Catalysed by benzaldehyde dehydrogenase (NAD): EBN15_01730.
* 2-Methylbenzaldehyde <=> o-Toluate. 2-Methylbenzaldehyde + NADP+ + H2O <=> o-Toluate + NADPH + H+ (R05663, EC 1.2.1.28). Catalysed by benzaldehyde dehydrogenase (NAD): EBN15_01730.
* 3-Methylbenzaldehyde <=> m-Methylbenzoate. 3-Methylbenzaldehyde + NADP+ + H2O <=> m-Methylbenzoate + NADPH + H+ (R05664, EC 1.2.1.28). Catalysed by benzaldehyde dehydrogenase (NAD): EBN15_01730.
* 5-Carboxy-2-pentenoyl-CoA <=> (3S)-3-Hydroxyadipyl-CoA. 5-Carboxy-2-pentenoyl-CoA + H2O <=> (3S)-3-Hydroxyadipyl-CoA (R06942, EC 4.2.1.17). Catalysed by 3-hydroxyacyl-CoA dehydrogenase / enoyl-CoA hydratase / 3-hydroxybutyryl-CoA epimerase: EBN15_05490.
* (3S)-3-Hydroxyadipyl-CoA <=> 3-Oxoadipyl-CoA. (3S)-3-Hydroxyadipyl-CoA + NAD+ <=> 3-Oxoadipyl-CoA + NADH + H+ (R06941, EC 1.1.1.35). Catalysed by 3-hydroxyacyl-CoA dehydrogenase / enoyl-CoA hydratase / 3-hydroxybutyryl-CoA epimerase: EBN15_05490.
* 3-Oxoadipyl-CoA <=> Succinyl-CoA. Succinyl-CoA + Acetyl-CoA <=> CoA + 3-Oxoadipyl-CoA (R00829, EC 2.3.1.16). Catalysed by acetyl-CoA acyltransferase: EBN15_11465.
* Coproporphyrin III <=> Fe-coproporphyrin III. Fe-coproporphyrin III + 2 H+ <=> Coproporphyrin III + Fe2+ (R11329, EC 4.99.1.9). Catalysed by protoporphyrin/coproporphyrin ferrochelatase: EBN15_19565.
* L-Galactose <=> L-Galactono-1,4-lactone. L-Galactose + NAD+ <=> L-Galactono-1,4-lactone + NADH + H+ (R07675, EC 1.1.1.122). Catalysed by D-threo-aldose 1-dehydrogenase: EBN15_00650.
* Pyruvate <=> L-Alanine. L-Alanine + 2-Oxoglutarate <=> Pyruvate + L-Glutamate (R00258, EC 2.6.1.2). Catalysed by alanine-synthesizing transaminase: EBN15_15665.
* Indoleglycerol phosphate <=> Indole. Indoleglycerol phosphate <=> Indole + D-Glyceraldehyde 3-phosphate (R02340, EC 4.2.1.20). Catalysed by tryptophan synthase alpha chain: EBN15_08555; tryptophan synthase beta chain: trpB.
* Acetate <=> Acetyl-CoA. ATP + Acetate + CoA <=> AMP + Diphosphate + Acetyl-CoA (R00235, EC 6.2.1.1). Catalysed by acetyl-CoA synthetase: acs (EBN15_00675).
* L-Gulonate <=> L-Gulono-1,4-lactone. L-Gulono-1,4-lactone + H2O <=> L-Gulonate (R02933, EC 3.1.1.17). Catalysed by gluconolactonase: EBN15_19725.
* 5,10-Methylenetetrahydrofolate <=> 5-Methyltetrahydrofolate. 5-Methyltetrahydrofolate + NAD+ <=> 5,10-Methylenetetrahydrofolate + NADH + H+ (R07168, EC 1.5.1.54). Catalysed by methylenetetrahydrofolate reductase (NADH): EBN15_01610, metF (EBN15_03035).
* Thiamin monophosphate <=> Thiamine. Thiamin monophosphate + H2O <=> Thiamine + Orthophosphate (R02135, EC 3.1.3.1, 3.1.3.100). Catalysed by alkaline phosphatase: EBN15_11840; ribosome biogenesis GTPase / thiamine phosphate phosphatase: rsgA (EBN15_15625).
* Carbamoyl phosphate <=> N-Carbamoyl-L-aspartate. Carbamoyl phosphate + L-Aspartate <=> Orthophosphate + N-Carbamoyl-L-aspartate (R01397, EC 2.1.3.2). Catalysed by aspartate carbamoyltransferase catalytic subunit: EBN15_12555.
* N-Carbamoyl-L-aspartate <=> (S)-Dihydroorotate. (S)-Dihydroorotate + H2O <=> N-Carbamoyl-L-aspartate (R01993, EC 3.5.2.3). Catalysed by dihydroorotase: EBN15_10515.
* Orotate + 5-Phospho-alpha-D-ribose 1-diphosphate <=> Orotidine 5'-phosphate. Orotidine 5'-phosphate + Diphosphate <=> Orotate + 5-Phospho-alpha-D-ribose 1-diphosphate (R01870, EC 2.4.2.10). Catalysed by orotate phosphoribosyltransferase: EBN15_18320.
* Orotidine 5'-phosphate <=> UMP. Orotidine 5'-phosphate <=> UMP + CO2 (R00965, EC 4.1.1.23). Catalysed by orotidine-5'-phosphate decarboxylase: EBN15_19820.
* L-Threonine <=> 2-Oxobutanoate. L-Threonine <=> 2-Oxobutanoate + Ammonia (R00996, EC 4.3.1.19). Catalysed by threonine dehydratase: EBN15_01885, EBN15_15440.
* L-Cystathionine <=> L-Cysteine. L-Cystathionine + H2O <=> L-Cysteine + Ammonia + 2-Oxobutanoate (R01001, EC 4.4.1.1). Catalysed by cystathionine gamma-lyase: EBN15_02370.
* L-Tryptophan <=> 7-Chloro-L-tryptophan. L-Tryptophan + FADH2 + Cl- + Oxygen + H+ <=> 7-Chloro-L-tryptophan + FAD + 2 H2O (R09570, EC 1.14.19.9). Catalysed by tryptophan 7-halogenase: EBN15_18865.
* 7,8-Dihydroneopterin 3'-triphosphate <=> 6-Pyruvoyltetrahydropterin. 7,8-Dihydroneopterin 3'-triphosphate <=> 6-Pyruvoyltetrahydropterin + Triphosphate (R04286, EC 4.2.3.12). Catalysed by 6-pyruvoyltetrahydropterin/6-carboxytetrahydropterin synthase: queD.
* UDP-N-acetyl-alpha-D-glucosamine <=> UDP-N-acetyl-3-(1-carboxyvinyl)-D-glucosamine. Phosphoenolpyruvate + UDP-N-acetyl-alpha-D-glucosamine <=> UDP-N-acetyl-3-(1-carboxyvinyl)-D-glucosamine + Orthophosphate (R00660, EC 2.5.1.7). Catalysed by UDP-N-acetylglucosamine 1-carboxyvinyltransferase: murA (EBN15_12815).
* (2R)-3-Sulfolactate <=> 3-Sulfopyruvate. (2R)-3-Sulfolactate + NAD+ <=> 3-Sulfopyruvate + NADH + H+ (R07136, EC 1.1.1.37). Catalysed by malate dehydrogenase: EBN15_03950.
* N-Acetylornithine <=> L-Ornithine. N-Acetylornithine + H2O <=> Acetate + L-Ornithine (R00669, EC 3.5.1.16). Catalysed by acetylornithine deacetylase: EBN15_10560.
* L-Arginine <=> L-Ornithine + Urea. L-Arginine + H2O <=> L-Ornithine + Urea (R00551, EC 3.5.3.1). Catalysed by arginase: rocF (EBN15_18650).
* 3-Oxopropanoate <=> Acetyl-CoA. 3-Oxopropanoate + CoA + NAD+ <=> Acetyl-CoA + CO2 + NADH + H+ (R00705, EC 1.2.1.18, 1.2.1.27). Catalysed by malonate-semialdehyde dehydrogenase (acetylating) / methylmalonate-semialdehyde dehydrogenase: EBN15_05455.
* 3-Oxopropanoate <=> Acetyl-CoA. 3-Oxopropanoate + CoA + NADP+ <=> Acetyl-CoA + CO2 + NADPH + H+ (R00706, EC 1.2.1.18). Catalysed by malonate-semialdehyde dehydrogenase (acetylating) / methylmalonate-semialdehyde dehydrogenase: EBN15_05455.
* Reduced FMN <=> FMN. Reduced FMN + NAD+ <=> FMN + NADH + H+ (R05705, EC 1.5.1.36). Catalysed by flavin-dependent trigonelline monooxygenase, reductase component: EBN15_14945.
* (GalNAc)2 (GlcA)1 (S)1 <=> DWA-2. G13043 + H2O <=> DWA-2 + N-Acetylgalactosamine (R07824, EC 3.2.1.35). Catalysed by hyaluronoglucosaminidase: EBN15_18440.
* D-Galacturonate <=> D-Tagaturonate (R01983, EC 5.3.1.12). Catalysed by glucuronate isomerase: EBN15_19745.
* Acetoacetate <=> (R)-3-Hydroxybutanoate. (R)-3-Hydroxybutanoate + NAD+ <=> Acetoacetate + NADH + H+ (R01361, EC 1.1.1.30). Catalysed by 3-hydroxybutyrate dehydrogenase: EBN15_10970.
* 1-Dephospho-KDO2-lipid A <=> 1-PEtN-KDO2-lipid A. Phosphatidylethanolamine + 1-Dephospho-KDO2-lipid A <=> Diacylglycerol + 1-PEtN-KDO2-lipid A (R12202, EC 2.7.8.43). Catalysed by lipid A ethanolaminephosphotransferase: EBN15_04895.
* L-Serine <=> Pyruvate. L-Serine <=> Pyruvate + Ammonia (R00220, EC 4.3.1.17, 4.3.1.19). Catalysed by L-serine dehydratase: EBN15_13215; threonine dehydratase: EBN15_01885, EBN15_15440.
* 8-Amino-7-(carboxyamino)nonanoate <=> Dethiobiotin. 8-Amino-7-(carboxyamino)nonanoate + ATP <=> Dethiobiotin + ADP + Orthophosphate (R12934, EC 6.3.3.3). Catalysed by dethiobiotin synthetase: bioD.
* L-Histidine <=> Hercynine. L-Histidine + 3 S-Adenosyl-L-methionine + H+ <=> Hercynine + 3 S-Adenosyl-L-homocysteine (R01169, EC 2.1.1.44). Catalysed by L-histidine Nalpha-methyltransferase: egtD (EBN15_19330).
* 1D-myo-Inositol 3-phosphate <=> myo-Inositol. 1D-myo-Inositol 3-phosphate + H2O <=> myo-Inositol + Orthophosphate (R01187, EC 3.1.3.25). Catalysed by myo-inositol-1(or 4)-monophosphatase: EBN15_10450.
* L-Arginine <=> Agmatine. L-Arginine <=> Agmatine + CO2 (R00566, EC 4.1.1.19). Catalysed by arginine decarboxylase: speA (EBN15_18420).
* 6-Phospho-D-gluconate <=> 2-Dehydro-3-deoxy-6-phospho-D-gluconate. 6-Phospho-D-gluconate <=> 2-Dehydro-3-deoxy-6-phospho-D-gluconate + H2O (R02036, EC 4.2.1.12). Catalysed by phosphogluconate dehydratase: EBN15_11090.
* (S)-Malate <=> Pyruvate + CO2. (S)-Malate + NADP+ <=> Pyruvate + CO2 + NADPH + H+ (R00216, EC 1.1.1.40). Catalysed by malate dehydrogenase (oxaloacetate-decarboxylating)(NADP+): EBN15_15540.
* D-Galactose <=> alpha-D-Galactose (R10619, EC 5.1.3.3). Catalysed by aldose 1-epimerase: EBN15_05265.
* 2-Oxo-2,3-dihydrofuran-5-acetate <=> 3-Oxoadipate. 2-Oxo-2,3-dihydrofuran-5-acetate + H2O <=> 3-Oxoadipate (R02991, EC 3.1.1.24). Catalysed by 3-oxoadipate enol-lactonase: pcaD (EBN15_01850).
* sn-Glycerol 3-phosphate <=> 1-Acyl-sn-glycerol 3-phosphate. sn-Glycerol 3-phosphate + Acyl-CoA <=> 1-Acyl-sn-glycerol 3-phosphate + CoA (R00851, EC 2.3.1.15). Catalysed by glycerol-3-phosphate O-acyltransferase: plsB (EBN15_19800).
* 1-Acyl-sn-glycerol 3-phosphate <=> Phosphatidate. Phosphatidate + CoA <=> 1-Acyl-sn-glycerol 3-phosphate + Acyl-CoA (R02241, EC 2.3.1.51). Catalysed by 1-acyl-sn-glycerol-3-phosphate acyltransferase: EBN15_01250.
* (S)-1-Pyrroline-5-carboxylate <=> L-Proline. L-Proline + NAD+ <=> (S)-1-Pyrroline-5-carboxylate + NADH + H+ (R01248, EC 1.5.1.2). Catalysed by pyrroline-5-carboxylate reductase: EBN15_12605.
* 3-(Methylthio)propanoyl-CoA <=> 3-(Methylthio)acryloyl-CoA. 3-(Methylthio)propanoyl-CoA + Acceptor <=> 3-(Methylthio)acryloyl-CoA + Reduced acceptor (R11130, EC 1.3.99.41). Catalysed by 3-(methylsulfanyl)propanoyl-CoA dehydrogenase: EBN15_09515.
* Prephenate <=> 3-(4-Hydroxyphenyl)pyruvate. Prephenate + NAD+ <=> 3-(4-Hydroxyphenyl)pyruvate + CO2 + NADH + H+ (R01728, EC 1.3.1.12). Catalysed by prephenate dehydrogenase: EBN15_06415.
* Succinate semialdehyde <=> Succinate. Succinate semialdehyde + NAD+ + H2O <=> Succinate + NADH + H+ (R00713, EC 1.2.1.16). Catalysed by succinate-semialdehyde dehydrogenase / glutarate-semialdehyde dehydrogenase: EBN15_14925.
* Succinate semialdehyde <=> Succinate. Succinate semialdehyde + NADP+ + H2O <=> Succinate + NADPH + H+ (R00714, EC 1.2.1.16, 1.2.1.79). Catalysed by succinate-semialdehyde dehydrogenase / glutarate-semialdehyde dehydrogenase: EBN15_14925.
* Prephenate <=> L-Arogenate. Oxaloacetate + L-Arogenate <=> L-Aspartate + Prephenate (R01731, EC 2.6.1.57). Catalysed by aromatic-amino-acid transaminase: EBN15_00995.
* Benzaldehyde <=> Benzoate. Benzaldehyde + NAD+ + H2O <=> Benzoate + NADH + H+ (R01419, EC 1.2.1.28). Catalysed by benzaldehyde dehydrogenase (NAD): EBN15_01730.
* Pectate <=> Digalacturonate. Pectate + H2O <=> Digalacturonate + Pectate (R02360, EC 3.2.1.15). Catalysed by polygalacturonase: EBN15_10500, EBN15_16145.
* L-Arogenate <=> L-Phenylalanine. L-Arogenate <=> L-Phenylalanine + H2O + CO2 (R00691, EC 4.2.1.51). Catalysed by chorismate mutase / prephenate dehydratase: pheA.
* O-Acetyl-L-serine + Hydrogen sulfide <=> L-Cysteine. O-Acetyl-L-serine + Hydrogen sulfide <=> L-Cysteine + Acetate (R00897, EC 2.5.1.47). Catalysed by cysteine synthase: cysK (EBN15_14770).
* N-Acylsphingosine <=> Glucosylceramide. UDP-glucose + N-Acylsphingosine <=> UDP + Glucosylceramide (R01497, EC 2.4.1.80). Catalysed by ceramide glucosyltransferase: EBN15_09490.
* Starch <=> D-Glucose 1-phosphate. Starch + Orthophosphate <=> Amylose + D-Glucose 1-phosphate (R02111, EC 2.4.1.1). Catalysed by 4-alpha-glucanotransferase: EBN15_02020.
* D-Glucose 1-phosphate <=> D-Glucose 6-phosphate (R08639, EC 5.4.2.2). Catalysed by phosphomannomutase / phosphoglucomutase: EBN15_18370.
* Hexadecanoic acid <=> Palmitoyl-CoA. ATP + Hexadecanoic acid + CoA <=> AMP + Palmitoyl-CoA + Diphosphate (R01280, EC 6.2.1.3). Catalysed by long-chain-fatty-acid---CoA ligase: EBN15_08065.
* Ubiquinone + NADH + H+ => Ubiquinol + NAD+. Ubiquinone + NADH + H+ + 4 H+ <=> Ubiquinol + NAD+ + 4 H+ (R11945, EC 7.1.1.2). Catalysed by NADH-quinone oxidoreductase subunit A: EBN15_08620; NADH-quinone oxidoreductase subunit B: EBN15_08625; NADH-quinone oxidoreductase subunit C: EBN15_08630; NADH-quinone oxidoreductase subunit D: EBN15_08635; NADH-quinone oxidoreductase subunit E: nuoE (EBN15_08640); NADH-quinone oxidoreductase subunit F: nuoF (EBN15_08645); NADH-quinone oxidoreductase subunit G: nuoG (EBN15_08650); NADH-quinone oxidoreductase subunit H: nuoH (EBN15_08655); NADH-quinone oxidoreductase subunit I: EBN15_08660; NADH-quinone oxidoreductase subunit J: EBN15_08665; NADH-quinone oxidoreductase subunit K: nuoK (EBN15_08670); NADH-quinone oxidoreductase subunit L: EBN15_08675; NADH-quinone oxidoreductase subunit M: EBN15_08680; NADH-quinone oxidoreductase subunit N: nuoN (EBN15_08685).
* D-Ribose 5-phosphate <=> 5-Phospho-alpha-D-ribose 1-diphosphate. ATP + D-Ribose 5-phosphate <=> AMP + 5-Phospho-alpha-D-ribose 1-diphosphate (R01049, EC 2.7.6.1). Catalysed by ribose-phosphate pyrophosphokinase: EBN15_03670.
* 2-Oxoadipate <=> Glutaryl-CoA. 2-Oxoadipate + CoA + NAD+ <=> Glutaryl-CoA + CO2 + NADH + H+ (R01933, EC 1.2.1.-). Catalysed by dihydrolipoyl dehydrogenase: lpdA; 2-oxoglutarate dehydrogenase E2 component (dihydrolipoamide succinyltransferase): sucB.

This pathway is Metabolic pathways - Xanthomonas cucurbitae.
KEGG pathway xcz01100
